Cardiolipin Biosynthesis CL(18:1(9Z)/18:1(9Z)/18:4(6Z,9Z,12Z,15Z)/20:5(5Z,8Z,11Z,14Z,17Z)) (SMP0214662)

Organism: Homo sapiens
Category: Metabolic

Reactions among these elements
1. Dihydroxyacetone phosphate + NADH => Glycerol 3-phosphate + NAD; enzyme: Glycerol-3-phosphate dehydrogenase [NAD(+)], cytoplasmic (GPD1)
2. Oleoyl-CoA + Glycerol 3-phosphate => Coenzyme A + LysoPA(18:1(9Z)/0:0); enzyme: Glycerol-3-phosphate acyltransferase (GPAM), glycerol-3-phosphate acyltransferase
3. LysoPA(18:1(9Z)/0:0) + Oleoyl-CoA => PA(18:1(9Z)/18:1(9Z)) + Coenzyme A; enzyme: 1-Acyl-sn-glycerol-3-phosphate acyltransferase epsilon (AGPAT5)
4. Cytidine triphosphate + PA(18:1(9Z)/18:1(9Z)) => Pyrophosphate + CDP-DG(18:1(9Z)/18:1(9Z)); enzyme: Phosphatidate cytidylyltransferase 2 (CDS2)
5. CDP-DG(18:1(9Z)/18:1(9Z)) + Glycerol 3-phosphate => PGP(18:1(9Z)/18:1(9Z)) + Cytidine monophosphate; enzyme: CDP-diacylglycerol--glycerol-3-phosphate 3-phosphatidyltransferase, mitochondrial (PGS1)

Proteins
Glycerol-3-phosphate dehydrogenase [NAD(+)], cytoplasmic (GPD1, P21695); 1-Acyl-sn-glycerol-3-phosphate acyltransferase epsilon (AGPAT5, Q9NUQ2); Phosphatidate cytidylyltransferase 2 (CDS2, O95674); CDP-diacylglycerol--glycerol-3-phosphate 3-phosphatidyltransferase, mitochondrial (PGS1, Q32NB8); Phosphatidylglycerophosphatase and protein-tyrosine phosphatase 1 (PTPMT1, Q8WUK0); Cardiolipin synthase (CRLS1, Q9UJA2); Glycerol-3-phosphate acyltransferase

Genes in the diagram
GPAM

Metabolites
CDP-DG(18:1(9Z)/18:1(9Z)); Coenzyme A; Cytidine monophosphate; Cytidine triphosphate; Dihydroxyacetone phosphate; Glycerol 3-phosphate; Hydrogen Ion; LysoPA(18:1(9Z)/0:0); NAD; NADH; Oleoyl-CoA; PA(18:1(9Z)/18:1(9Z)); PG(16:0/16:0); PGP(18:1(9Z)/18:1(9Z)); Phosphate; Pyrophosphate; Water

Description
Cardiolipin (CL) is an important component of the inner mitochondrial membrane where it constitutes about 20% of the total lipid composition. It is essential for the optimal function of numerous enzymes that are involved in mitochondrial energy metabolism (Wikipedia). Cardiolipin biosynthesis occurs mainly in the mitochondria, but there also exists an alternative synthesis route for CDP-diacylglycerol that takes place in the endoplasmic reticulum. This second route may supplement this pathway. All membrane-localized enzymes are coloured dark green in the image. First, dihydroxyacetone phosphate (or glycerone phosphate) from glycolysis is used by the cytosolic enzyme glycerol-3-phosphate dehydrogenase [NAD(+)] to synthesize sn-glycerol 3-phosphate. Second, the mitochondrial outer membrane enzyme glycerol-3-phosphate acyltransferase esterifies an acyl-group to the sn-1 position of sn-glycerol 3-phosphate to form 1-acyl-sn-glycerol 3-phosphate (lysophosphatidic acid or LPA). Third, the enzyme 1-acyl-sn-glycerol-3-phosphate acyltransferase converts LPA into phosphatidic acid (PA or 1,2-diacyl-sn-glycerol 3-phosphate) by esterifying an acyl-group to the sn-2 position of the glycerol backbone. PA is then transferred to the inner mitochondrial membrane to continue cardiolipin synthesis. Fourth, magnesium-dependent phosphatidate cytidylyltransferase catalyzes the conversion of PA into CDP-diacylglycerol. Fifth, CDP-diacylglycerol--glycerol-3-phosphate 3-phosphatidyltransferase synthesizes phosphatidylglycerophosphate (PGP). Sixth, phosphatidylglycerophosphatase and protein-tyrosine phosphatase dephosphorylates PGP to form phosphatidylglycerol (PG). Last, cardiolipin synthase catalyzes the synthesis of cardiolipin by transferring a phosphatidyl group from a second CDP-diacylglycerol to PG. It requires a divalent metal cation cofactor.

References
PMID 16678169, PMID 21173190, PMID 22409430, PMID 16460752, PMID 24549054, PMID 7772607, PMID 14702039, PMID 17974005